AGORA2 Acinetobacter radioresistens SK82: Nucleotide sugar metabolism
Organism: Acinetobacter radioresistens SK82
5 reactions and 10 genes.

1. GTP:alpha-D-glucose-1-phosphate guanylyltransferase (AGPGT)
   D-Glucose 1-phosphate + GTP + H+ => GDP-glucose + Diphosphate  (cytosol)
   Genes: WP_005014710.1 or ACIRA0001_RS12065

2. CDP-3,6-dideoxy-D-glucose 2-epimerase (DDOGE)
   CDP-3,6-dideoxy-D-glucose <=> CDP-3,6-dideoxy-D-mannose  (cytosol)
   Genes: WP_005015306.1 or ACIRA0001_RS02215

3. ADP:glucose-1-phosphate adenylyltransferase (G1PAT)
   ADP + D-Glucose 1-phosphate + H+ <=> ADP alpha-D-glucoside(2-) + phosphate  (cytosol)
   Genes: WP_005405014.1

4. Glucose-1-Phosphate Thymidylyltransferase (G1PTT), EC 2.7.7.24
   dTTP + D-Glucose 1-phosphate + H+ => dTDP-glucose(2-) + Diphosphate  (cytosol)
   Genes: WP_000054001.1 or ACIRA0001_RS12105 or ACIRA0001_RS14940

5. DTDPglucose 4, 6-Dehydratase (TDPGDH), EC 4.2.1.46
   dTDP-glucose(2-) => dTDP-4-dehydro-6-deoxy-alpha-D-glucose(2-) + H2O  (cytosol)
   Genes: WP_000670932.1 or ACIRA0001_RS14950

Genes: WP_005014710.1, ACIRA0001_RS12065, WP_005015306.1, ACIRA0001_RS02215, WP_005405014.1, WP_000054001.1, ACIRA0001_RS12105, ACIRA0001_RS14940, WP_000670932.1, ACIRA0001_RS14950